One subsystem of 2702.173 (emmamglass/ProbioticsAndWomensHealth), a genome-scale metabolic model of Gardnerella vaginalis: 3 reactions and 3 genes.
The model file names no subsystems; reactions are grouped by the subsystem or pathway that their identifiers have in BiGG, VMH, KEGG or MetaCyc, so a group may be only a fragment of its pathway.
The model names genes by KEGG entries, such as gva:HMPREF0424_0819. These are probably homologs, not this organism's own genes.

1. Valine--Pyruvate Aminotransferase, EC 2.6.1.66
   L-Valine + Pyruvate ⇌ 3-Methyl-2-oxobutanoate + L-Alanine  (cytosol)
   Genes: gva:HMPREF0424_0819 or gva:HMPREF0424_1311

2. Acetolactate Synthase, EC 2.2.1.6
   Pyruvate + H+ + 2-Oxobutyrate ⇌ CO2 + 2-Aceto-2-hydroxybutanoate  (cytosol)
   Genes: gva:HMPREF0424_1043

3. (S)-2-acetolactate pyruvate-lyase (carboxylating), EC 2.2.1.6, 4.1.3.18
   2 Pyruvate + H+ → CO2 + (2S)-2-hydroxy-2-methyl-3-oxobutanoate  (cytosol)
   Genes: gva:HMPREF0424_1043

Subsystem: Valine, leucine and isoleucine biosynthesis